Cell Envelope Biosynthesis in an organism or community that the file does not name
Subsystem of bin36.fa_assembly.RAST.mdl (vicru93/Community-scale-metabolic-modelling-in-AD), a genome-scale metabolic model of an organism or community that the file does not name. It holds 7 reactions and 7 genes.
The model file names no subsystems; reactions are grouped by the subsystem or pathway that their identifiers have in BiGG, VMH, KEGG or MetaCyc, so a group may be only a fragment of its pathway.

reaction | equation | compartment | EC | gene rule | PMID
rxn08017_c0: acyl-[acyl-carrier-protein] synthetase  (n-C16:1) | ATP + ACP + hexadecenoate -> PPi + AMP + 2 H+ + Hexadecenoyl-ACP | cytosol | 6.2.1.20 | bin36.fa_assembly.RAST.CDS.1678 and bin36.fa_assembly.RAST.CDS.1678_mRNA | -
rxn07976_c0: 3-hydroxyacyl-[acyl-carrier-protein] dehydratase (n-C12:1) | (R)-3-hydroxy-cis-dodec-5-enoyl-[acyl-carrier protein] <-> H2O + trans-3-cis-5-dodecenoyl-[acyl-carrier protein] | cytosol | 4.2.1.61 | bin36.fa_assembly.RAST.CDS.183_mRNA and bin36.fa_assembly.RAST.CDS.183 and bin36.fa_assembly.RAST.CDS.344 and bin36.fa_assembly.RAST.CDS.344_mRNA | -
rxn08020_c0: laurate-[acyl-carrier-protein] ligase | ATP + ddca + ACP -> PPi + AMP + H+ + Dodecanoyl-ACP | cytosol | 6.2.1.20 | bin36.fa_assembly.RAST.CDS.1678 and bin36.fa_assembly.RAST.CDS.1678_mRNA | -
rxn07979_c0: 3-hydroxyacyl-[acyl-carrier-protein] dehydratase (n-C18:0) | R-3-Hydroxyoctadecanoyl-acyl-carrierprotein- <-> H2O + trans-octadec-2-enoyl-[acyl-carrier protein] | cytosol | 4.2.1.61 | bin36.fa_assembly.RAST.CDS.183_mRNA and bin36.fa_assembly.RAST.CDS.183 and bin36.fa_assembly.RAST.CDS.344 and bin36.fa_assembly.RAST.CDS.344_mRNA | -
rxn08396_c0: enoyl-[acyl-carrier-protein] reductase (NADH) (n-C18:0) | NADH + H+ + trans-octadec-2-enoyl-[acyl-carrier protein] <-> NAD + Octadecanoyl-ACP | cytosol | 1.3.1.9 | bin36.fa_assembly.RAST.CDS.1525 | -
rxn08015_c0: acyl-[acyl-carrier-protein] synthetase  (n-C14:1) | ATP + ACP + tetradecenoate -> PPi + AMP + 2 H+ + Tetradecenoyl-ACP | cytosol | 6.2.1.20 | bin36.fa_assembly.RAST.CDS.1678 and bin36.fa_assembly.RAST.CDS.1678_mRNA | -
rxn07977_c0: 3-hydroxyacyl-[acyl-carrier-protein] dehydratase (n-C14:1) | (R)-3-hydroxy-cis-myristol-7-eoyl-[acyl-carrier protein] <-> H2O + trans-3-cis-7-myristoleoyl-[acyl-carrier protein] | cytosol | 4.2.1.61 | bin36.fa_assembly.RAST.CDS.183_mRNA and bin36.fa_assembly.RAST.CDS.183 and bin36.fa_assembly.RAST.CDS.344 and bin36.fa_assembly.RAST.CDS.344_mRNA | -

Genes: bin36.fa_assembly.RAST.CDS.1678, bin36.fa_assembly.RAST.CDS.1678_mRNA, bin36.fa_assembly.RAST.CDS.183_mRNA, bin36.fa_assembly.RAST.CDS.183, bin36.fa_assembly.RAST.CDS.344, bin36.fa_assembly.RAST.CDS.344_mRNA, bin36.fa_assembly.RAST.CDS.1525